pyrimidine deoxyribonucleotides de novo biosynthesis I in an organism or community that the file does not name
Subsystem of SRR22360819_bin.20 (ParkinsonLab/Chicken_microbiome), a genome-scale metabolic model of an organism or community that the file does not name. It holds 12 reactions and 1 gene.

1. ATP:2'-deoxy-5-hydroxymethylcytidine-5'-diphosphate phosphotransferase, EC 2.7.4.6
   ATP + 2'-Deoxy-5-hydroxymethylcytidine-5'-diphosphate ⇌ ADP + 2'-Deoxy-5-hydroxymethylcytidine-5'-triphosphate  (cytosol)
   Genes: k141_40544_1358_1996

2. ATP:UDP phosphotransferase, EC 2.7.4.6
   ATP + UDP ⇌ ADP + UTP  (cytosol)
   Genes: k141_40544_1358_1996

3. ATP:GDP phosphotransferase, EC 2.7.4.6
   ATP + GDP ⇌ ADP + GTP  (cytosol)
   Genes: k141_40544_1358_1996

4. ATP:nucleoside-diphosphate phosphotransferase, EC 2.7.4.6
   ATP + NDP ⇌ ADP + NTP  (cytosol)
   Genes: k141_40544_1358_1996

5. ATP:CDP phosphotransferase, EC 2.7.4.6
   ATP + CDP ⇌ ADP + CTP  (cytosol)
   Genes: k141_40544_1358_1996

6. ATP:IDP phosphotransferase, EC 2.7.4.6
   ATP + IDP ⇌ ADP + ITP  (cytosol)
   Genes: k141_40544_1358_1996

7. ATP:dADP phosphotransferase, EC 2.7.4.6
   ATP + dADP ⇌ ADP + dATP  (cytosol)
   Genes: k141_40544_1358_1996

8. ATP:dGDP phosphotransferase, EC 2.7.4.6
   ATP + dGDP ⇌ ADP + dGTP  (cytosol)
   Genes: k141_40544_1358_1996

9. ATP:dTDP phosphotransferase, EC 2.7.4.6
   ATP + dTDP ⇌ ADP + TTP  (cytosol)
   Genes: k141_40544_1358_1996

10. ATP:dCDP phosphotransferase, EC 2.7.4.6
   ATP + dCDP ⇌ ADP + dCTP  (cytosol)
   Genes: k141_40544_1358_1996

11. ATP:dUDP phosphotransferase, EC 2.7.4.6
   ATP + dUDP ⇌ ADP + dUTP  (cytosol)
   Genes: k141_40544_1358_1996

12. ATP:dIDP phosphotransferase, EC 2.7.4.6
   ATP + dIDP ⇌ ADP + dITP  (cytosol)
   Genes: k141_40544_1358_1996